Lipopolysaccharide Biosynthesis / Recycling in an organism or community that the file does not name
Subsystem of model (cdalldorf/coralme), a genome-scale metabolic model of an organism or community that the file does not name. It holds 14 reactions and 16 genes.
The model file names no subsystems; reactions are grouped by the subsystem or pathway that their identifiers have in BiGG, VMH, KEGG or MetaCyc, so a group may be only a fragment of its pathway.

reaction | equation | compartment | EC | gene rule | PMID
S7PI: Sedoheptulose 7-phosphate isomerase | Sedoheptulose 7-phosphate => D-Glycero-D-manno-heptose 7-phosphate | cytosol | 5.3.1.28 | G_PA14_57500 [I9X27_23810] | -
GMHEPK: D-glycero-D-manno-heptose 7-phosphate kinase | ATP + D-Glycero-D-manno-heptose 7-phosphate => ADP + D-Glycero-D-manno-heptose 1,7-bisphosphate + H+ | cytosol | 2.7.1.167, 2.7.7.70 | G_PA14_66060 [I9X27_26820] | -
GMHEPPA: D-glycero-D-manno-heptose 1,7-bisphosphate phosphatase | D-Glycero-D-manno-heptose 1,7-bisphosphate + H2O => D-Glycero-D-manno-heptose 1-phosphate + Phosphate | cytosol | 3.1.3.82, 3.1.3.83 | G_PA14_00070 [I9X27_00030] | -
GMHEPAT: D-glycero-D-manno-hepose 1-phosphate adenyltransferase | ATP + D-Glycero-D-manno-heptose 1-phosphate + H+ => ADP-D-glycero-D-manno-heptose + Diphosphate | cytosol | 2.7.7.70, 2.7.1.167 | G_PA14_66060 [I9X27_26820] | -
AGMHE: ADP-D-glycero-D-manno-heptose epimerase | ADP-D-glycero-D-manno-heptose => ADP-L-glycero-D-manno-heptose | cytosol | 5.1.3.20 | G_PA14_20890 [I9X27_08270] | -
UDCPPtppi: Undecaprenyl phosphate transport (cytoplasm to periplasm) | Undecaprenyl phosphate [periplasm] => Undecaprenyl phosphate [cytosol] | several | - | - | -
UHGADA: UDP-3-O-acetylglucosamine deacetylase | PA_u3aga + H2O => UDP-3-O-(3-hydroxytetradecanoyl)-D-glucosamine + Acetate | cytosol | 3.5.1.108 | G_PA14_57260 [I9X27_23710] | -
U23GAAT: UDP-3-O-(3-hydroxymyristoyl)glucosamine acyltransferase | (R)-3-Hydroxytetradecanoyl-[acyl-carrier protein] + UDP-3-O-(3-hydroxytetradecanoyl)-D-glucosamine => Acyl carrier protein + UDP-2,3-bis(3-hydroxytetradecanoyl)glucosamine + H+ | cytosol | 2.3.1.191 | G_PA14_17180 [I9X27_06700] | -
LPADSS: Lipid A disaccaride synthase | 2,3-Bis(3-hydroxytetradecanoyl)-beta-D-glucosaminyl 1-phosphate + UDP-2,3-bis(3-hydroxytetradecanoyl)glucosamine => Lipid A Disaccharide + H+ + UDP | cytosol | 2.4.1.182 | G_PA14_17220 [I9X27_06715] | -
USHD: UDP-sugar hydrolase | UDP-2,3-bis(3-hydroxytetradecanoyl)glucosamine + H2O => 2,3-Bis(3-hydroxytetradecanoyl)-beta-D-glucosaminyl 1-phosphate + 2 H+ + UMP | cytosol | 3.6.1.54 | G_PA14_41400 [I9X27_16780] | -
KDOPS: 3-deoxy -D-manno-octulosonic -acid 8-phosphate synthase | D-Arabinose 5-phosphate + H2O + Phosphoenolpyruvate => 3-Deoxy-D-manno-octulosonate 8-phosphate + Phosphate | cytosol | 2.5.1.55 | G_PA14_17310 [I9X27_06750] | -
KDOPP: 3-deoxy-manno-octulosonate-8-phosphatase | H2O + 3-Deoxy-D-manno-octulosonate 8-phosphate => 3-Deoxy-D-manno-2-octulosonate + Phosphate | cytosol | 3.1.3.45 | G_PA14_57900 [I9X27_23975] | -
KDOCT2: 3-deoxy-manno-octulosonate cytidylyltransferase | CTP + 3-Deoxy-D-manno-2-octulosonate => CMP-3-deoxy-D-manno-octulosonate + Diphosphate | cytosol | 2.7.7.38 | G_PA14_25530 [I9X27_10120] | -
K2L4Aabctex: KDO(2)-lipid IV A transport via ABC system (periplasm to extracellular) | Pseudomonas aeruginosa KDO2-lipidA [periplasm] + ATP [cytosol] + H2O [cytosol] => Pseudomonas aeruginosa KDO2-lipidA [extracellular space] + ADP [cytosol] + H+ [cytosol] + Phosphate [cytosol] | several | 3.6.3.- | G_PA14_14510 [I9X27_05635] and G_PA14_14500 [I9X27_05630] and G_PA14_57930 [I9X27_23990] and G_PA14_57920 [I9X27_23985] and G_PA14_07770 [I9X27_03030] | -

Genes: G_PA14_20890, G_PA14_66060, G_PA14_00070, G_PA14_17220, G_PA14_57500, G_PA14_17180, G_PA14_57260, G_PA14_41400, G_PA14_17310, G_PA14_57900, G_PA14_25530, G_PA14_14510, G_PA14_14500, G_PA14_57930, G_PA14_57920, G_PA14_07770